Histidine metabolism in Bifidobacterium kashiwanohense DSM 21854
Subsystem of AGORA 1.03 Bifidobacterium kashiwanohense DSM 21854, a genome-scale metabolic model of Bifidobacterium kashiwanohense DSM 21854. It holds 12 reactions and 12 genes.

1. ATP phosphoribosyltransferase, EC 2.4.2.17
   ATP + 5-Phospho-alpha-D-ribose 1-diphosphate => Diphosphate + 1-(5-Phosphoribosyl)-ATP  (cytosol)
   Genes: g.239945.CDS.1328

2. phosphoribosyl-ATP pyrophosphatase, EC 3.6.1.31
   H2O + 1-(5-Phosphoribosyl)-ATP => H+ + Diphosphate + 1-(5-Phosphoribosyl)-AMP  (cytosol)
   Genes: g.239945.CDS.1230 and g.239945.CDS.990

3. phosphoribosyl-AMP cyclohydrolase, EC 3.5.4.19
   H2O + 1-(5-Phosphoribosyl)-AMP => 1-(5-Phosphoribosyl)-5-[(5-phosphoribosylamino)methylideneamino]imidazole-4-carboxamide  (cytosol)
   Genes: g.239945.CDS.1230 and g.239945.CDS.990

4. 1-(5-phosphoribosyl)-5-[(5-phosphoribosylamino)methylideneamino)imidazole-4-carboxamide isomerase, EC 5.3.1.16
   1-(5-Phosphoribosyl)-5-[(5-phosphoribosylamino)methylideneamino]imidazole-4-carboxamide <=> 5-[(5-phospho-1-deoxyribulos-1-ylamino)methylideneamino]-1-(5-phosphoribosyl)imidazole-4-carboxamide  (cytosol)
   Genes: g.239945.CDS.534

5. Imidazole-glycerol-3-phosphate synthase, EC 2.4.2.-, 4.1.3.-, 4.3.2.
   L-glutamine + 5-[(5-phospho-1-deoxyribulos-1-ylamino)methylideneamino]-1-(5-phosphoribosyl)imidazole-4-carboxamide => 5-Amino-1-(5-Phospho-D-ribosyl)imidazole-4-carboxamide + D-erythro-1-(Imidazol-4-yl)glycerol 3-phosphate + L-glutamate(1-) + H+  (cytosol)
   Genes: g.239945.CDS.1344 and g.239945.CDS.275

6. imidazoleglycerol-phosphate dehydratase, EC 4.2.1.19
   D-erythro-1-(Imidazol-4-yl)glycerol 3-phosphate => H2O + 3-(Imidazol-4-yl)-2-oxopropyl phosphate  (cytosol)
   Genes: g.239945.CDS.186 or g.239945.CDS.739

7. Histidinol-phosphate aminotransferase (EC 2.6.1.9)
   2-Oxoglutarate + L-Histidinol phosphate <=> L-glutamate(1-) + 3-(Imidazol-4-yl)-2-oxopropyl phosphate  (cytosol)
   Genes: unknown gene and g.239945.CDS.851

8. formimidoylglutamase, EC 3.5.3.8
   N-Formimidoyl-L-glutamate + H2O + H+ => Formamide + L-glutamate(1-)  (cytosol)
   Genes: g.239945.CDS.403

9. histidinol dehydrogenase, EC 1.1.1.23
   H2O + L-Histidinol + 2 NAD+ => 3 H+ + L-histidine + 2 NADH  (cytosol)
   Genes: g.239945.CDS.414

10. Histidine Decarboxylase, EC 4.1.1.22, 4.1.1.28
   H+ + L-histidine => CO2 + histamium  (cytosol)
   Genes: g.239945.CDS.1019

11. L-histidinol:NAD+ oxidoreductase
   L-Histidinol + NAD+ <=> H+ + L-Histidinal + NADH  (cytosol)
   Genes: g.239945.CDS.414 or g.239945.CDS.414

12. L-histidinal:NAD+ oxidoreductase
   H2O + L-Histidinal + NAD+ => 2 H+ + L-histidine + NADH  (cytosol)
   Genes: g.239945.CDS.414 or g.239945.CDS.414

Genes: g.239945.CDS.1328, g.239945.CDS.403, g.239945.CDS.1019, g.239945.CDS.414, g.239945.CDS.851, g.239945.CDS.1344, g.239945.CDS.275, g.239945.CDS.186, g.239945.CDS.739, g.239945.CDS.1230, g.239945.CDS.990, g.239945.CDS.534